KBase model GCF_001562115.1: Lipopolysaccharide biosynthesis
Organism: Alteromonas stellipolaris
18 reactions and 13 genes.
The model file names no subsystems; reactions are grouped by the subsystem or pathway that their identifiers have in BiGG, VMH, KEGG or MetaCyc, so a group may be only a fragment of its pathway.

reaction | equation | compartment | EC | gene rule | PMID
rxn02331_c0: phosphoenolpyruvate:D-arabinose-5-phosphate C-(1-carboxyvinyl)transferase (phosphate-hydrolysing, 2-carboxy-2-oxoethyl-forming) | H2O + Phosphoenolpyruvate + D-Arabinose5-phosphate => Phosphate + 3-Deoxy-D-manno-octulosonate8-phosphate | cytosol | 2.5.1.55, 4.1.2.16 | AVL57_RS07720 | -
rxn02404_c0: 3-Deoxy-D-manno-octulosonate-8-phosphate 8-phosphohydrolase | H2O + 3-Deoxy-D-manno-octulosonate8-phosphate => Phosphate + KDO | cytosol | 3.1.3.45 | AVL57_RS03880 | -
rxn02405_c0: CTP:3-deoxy-D-manno-octulosonate cytidylyltransferase | CTP + KDO => PPi + H+ + CMP-KDO | cytosol | 2.7.7.38 | AVL57_RS10465 and AVL57_RS17315 | -
rxn03439_c0: CMP-3-deoxy-D-manno-oct-2-ulosonate:(KDO)-lipid IVA 3-deoxy-D-manno-oct-2-ulosonate transferase | CMP-KDO + KDO-lipid IV(A) <=> CMP + H+ + kdo2-lipid iva | cytosol | 2.4.99.13 | AVL57_RS01825 | -
rxn06865_c0: Endotoxin Synthesis (lauroyl transferase) | kdo2-lipid iva + Dodecanoyl-ACP => Lauroyl-KDO2-lipid IV(A) + ACP | cytosol | 2.3.1.-, 2.3.1.241 | AVL57_RS13815 | -
rxn06848_c0: Endotoxin Synthesis (myristoyl transferase) | Lauroyl-KDO2-lipid IV(A) + Myristoyl-ACP => kdo2-lipid a + ACP | cytosol | 2.3.1.- | - | -
rxn03182_c0: CMP-3-deoxy-D-manno-oct-2-ulosonate:lipid IVA 3-deoxy-D-manno-oct-2-ulosonate transferase | CMP-KDO + Lipid IV(A) <=> CMP + H+ + KDO-lipid IV(A) | cytosol | 2.4.99.12 | AVL57_RS01825 | -
rxn06729_c0: (R)-3-Hydroxytetradecanoly-[acyl-carrier-protein]:UDP-N-acetyl-glucosamine 3-O-(3-hydroxytetradecanoyl)transferase | UDP-N-acetylglucosamine + H+ + HMA => UDP-3-O-(beta-hydroxymyristoyl)-N-acetylglucosamine + ACP | cytosol | 2.3.1.129 | AVL57_RS04840 | -
rxn03146_c0: UDP-3-O-[(3R)-3-hydroxymyristoyl]-N-acetylglucosamine amidohydrolase | H2O + UDP-3-O-(beta-hydroxymyristoyl)-N-acetylglucosamine <=> Acetate + UDP-3-O-(beta-hydroxymyristoyl)-D-glucosamine | cytosol | 3.5.1.108 | AVL57_RS15115 | -
rxn06723_c0: (3R)-3-hydroxymyristoyl-[acyl-carrier protein]:UDP-3-O-[(3R)-3-hydroxymyristoyl]-alpha-D-glucosamine N-acetyltransferase | UDP-3-O-(beta-hydroxymyristoyl)-D-glucosamine + HMA => UDP-2,3-bis(3-hydroxytetradecanoyl)glucosamine + ACP | cytosol | 2.3.1.191 | AVL57_RS13025 | -
rxn03159_c0: UDP-2,3-bis(3-hydroxytetradecanoyl)glucosamine:2,3-bis-(3-hydroxytetradecanoyl)-alpha-D-glucosaminyl-1-phosphate 2,3-bis(3-hydroxytetradecanoyl)-glucosaminyltransferase | UDP-2,3-bis(3-hydroxytetradecanoyl)glucosamine + Lipid X <=> UDP + Lipid A disaccharide | cytosol | 2.4.1.182 | AVL57_RS04845 | -
rxn03181_c0: ATP:2,3,2',3'-tetrakis(3-hydroxytetradecanoyl)-D-glucosaminyl-beta-D-1,6-glucosaminyl-alpha-phosphate 4-O'-phosphotransferase | ATP + Lipid A disaccharide <=> ADP + H+ + Lipid IV(A) | cytosol | 2.7.1.130 | AVL57_RS10475 | -
rxn03130_c0: UDP-2,3-bis[(3R)-3-hydroxymyristoyl]-alpha-D-glucosamine 2,3-bis[(3R)-3-hydroxymyristoyl]-beta-D-glucosaminyl 1-phosphate phosphohydrolase | H2O + UDP-2,3-bis(3-hydroxytetradecanoyl)glucosamine => 2 H+ + UMP + Lipid X | cytosol | 3.6.1.54 | AVL57_RS12125 | -
rxn03917_c0: D-glycero-beta-D-manno-heptose-7-phosphate aldose-ketose-isomerase | Sedoheptulose7-phosphate => D-Glycero-D-manno-heptose7-phosphate | cytosol | 5.3.1.28 | - | -
rxn03918_c0: ATP:D-glycero-beta-D-manno-heptose 7-phosphate 1-phosphotransferase | ATP + D-Glycero-D-manno-heptose7-phosphate => ADP + H+ + D-Glycero-D-manno-heptose1-7-bisphosphate | cytosol | 2.7.1.167 | - | -
rxn03919_c0: D-glycero-beta-D-manno-heptose 1,7-bisphosphate 7-phosphohydrolase | H2O + D-Glycero-D-manno-heptose1-7-bisphosphate => Phosphate + D-Glycero-D-manno-heptose1-phosphate | cytosol | 3.1.3.82 | AVL57_RS10215 | -
rxn03916_c0: ATP:D-glycero-beta-D-manno-heptose 1-phosphate adenylyltransferase | ATP + D-Glycero-D-manno-heptose1-phosphate => PPi + ADP-D-glycero-D-manno-heptose | cytosol | 2.7.7.70 | - | -
rxn03511_c0: ADP-D-glycero-D-manno-heptose 6-epimerase | ADP-D-glycero-D-manno-heptose => ADP-L-glycero-D-manno-heptose | cytosol | 5.1.3.20 | - | -